Metabolic pathways - Streptococcus pantholopis (part 1 of 4)
KEGG pathway spat01100
Organism: Streptococcus pantholopis (Prokaryotes > Bacteria > Bacilli > Streptococcus)
Projected from a reference pathway through KEGG orthologs, so not all of it need apply to this organism.
Class: Pathway map

Fatty acid biosynthesis, elongation (module M00083, complete in this genome):
1) Acetyl-[acyl-carrier protein] + Malonyl-[acyl-carrier protein] <=> Acetoacetyl-[acp]. Acetyl-[acyl-carrier protein] + Malonyl-[acyl-carrier protein] <=> Acetoacetyl-[acp] + CO2 + Acyl-carrier protein (R04355, EC 2.3.1.179). Catalysed by 3-oxoacyl-[acyl-carrier-protein] synthase II: A0O21_07470.
2) Acetoacetyl-[acp] <=> (3R)-3-Hydroxybutanoyl-[acyl-carrier protein]. (3R)-3-Hydroxybutanoyl-[acyl-carrier protein] + NADP+ <=> Acetoacetyl-[acp] + NADPH + H+ (R04533, EC 1.1.1.100). Catalysed by 3-oxoacyl-[acyl-carrier protein] reductase: fabG (A0O21_01875), A0O21_07475.
3) (3R)-3-Hydroxybutanoyl-[acyl-carrier protein] <=> But-2-enoyl-[acyl-carrier protein]. (3R)-3-Hydroxybutanoyl-[acyl-carrier protein] <=> But-2-enoyl-[acyl-carrier protein] + H2O (R04428, EC 4.2.1.59). Catalysed by 3-hydroxyacyl-[acyl-carrier-protein] dehydratase: A0O21_07460.
4) But-2-enoyl-[acyl-carrier protein] <=> Butyryl-[acp]. Butyryl-[acp] + NAD+ <=> But-2-enoyl-[acyl-carrier protein] + NADH + H+ (R04429, EC 1.3.1.9). Catalysed by enoyl-[acyl-carrier protein] reductase II: A0O21_03300, A0O21_06485, A0O21_07485.
5) Butyryl-[acp] + Malonyl-[acyl-carrier protein] <=> 3-Oxohexanoyl-[acp]. Butyryl-[acp] + Malonyl-[acyl-carrier protein] <=> 3-Oxohexanoyl-[acp] + CO2 + Acyl-carrier protein (R04952, EC 2.3.1.179). Catalysed by 3-oxoacyl-[acyl-carrier-protein] synthase II: A0O21_07470.
6) 3-Oxohexanoyl-[acp] <=> (3R)-3-Hydroxyhexanoyl-[acyl-carrier protein]. (3R)-3-Hydroxyhexanoyl-[acyl-carrier protein] + NADP+ <=> 3-Oxohexanoyl-[acp] + NADPH + H+ (R04953, EC 1.1.1.100). Catalysed by 3-oxoacyl-[acyl-carrier protein] reductase: fabG, A0O21_07475.
7) (3R)-3-Hydroxyhexanoyl-[acyl-carrier protein] <=> trans-Hex-2-enoyl-[acp]. (3R)-3-Hydroxyhexanoyl-[acyl-carrier protein] <=> trans-Hex-2-enoyl-[acp] + H2O (R04954, EC 4.2.1.59). Catalysed by 3-hydroxyacyl-[acyl-carrier-protein] dehydratase: A0O21_07460.
8) trans-Hex-2-enoyl-[acp] <=> Hexanoyl-[acp]. Hexanoyl-[acp] + NAD+ <=> trans-Hex-2-enoyl-[acp] + NADH + H+ (R04955, EC 1.3.1.9). Catalysed by enoyl-[acyl-carrier protein] reductase II: A0O21_03300, A0O21_06485, A0O21_07485.
9) Hexanoyl-[acp] + Malonyl-[acyl-carrier protein] <=> 3-Oxooctanoyl-[acp]. Hexanoyl-[acp] + Malonyl-[acyl-carrier protein] <=> 3-Oxooctanoyl-[acp] + CO2 + Acyl-carrier protein (R04957, EC 2.3.1.179). Catalysed by 3-oxoacyl-[acyl-carrier-protein] synthase II: A0O21_07470.
10) 3-Oxooctanoyl-[acp] <=> (3R)-3-Hydroxyoctanoyl-[acyl-carrier protein]. (3R)-3-Hydroxyoctanoyl-[acyl-carrier protein] + NADP+ <=> 3-Oxooctanoyl-[acp] + NADPH + H+ (R04536, EC 1.1.1.100). Catalysed by 3-oxoacyl-[acyl-carrier protein] reductase: fabG, A0O21_07475.
11) (3R)-3-Hydroxyoctanoyl-[acyl-carrier protein] <=> trans-Oct-2-enoyl-[acp]. (3R)-3-Hydroxyoctanoyl-[acyl-carrier protein] <=> trans-Oct-2-enoyl-[acp] + H2O (R04537, EC 4.2.1.59). Catalysed by 3-hydroxyacyl-[acyl-carrier-protein] dehydratase: A0O21_07460.
12) trans-Oct-2-enoyl-[acp] <=> Octanoyl-[acp]. Octanoyl-[acp] + NAD+ <=> trans-Oct-2-enoyl-[acp] + NADH + H+ (R04958, EC 1.3.1.9). Catalysed by enoyl-[acyl-carrier protein] reductase II: A0O21_03300, A0O21_06485, A0O21_07485.
13) Octanoyl-[acp] + Malonyl-[acyl-carrier protein] <=> 3-Oxodecanoyl-[acp]. Octanoyl-[acp] + Malonyl-[acyl-carrier protein] <=> 3-Oxodecanoyl-[acp] + CO2 + Acyl-carrier protein (R04960, EC 2.3.1.179). Catalysed by 3-oxoacyl-[acyl-carrier-protein] synthase II: A0O21_07470.
14) 3-Oxodecanoyl-[acp] <=> (3R)-3-Hydroxydecanoyl-[acyl-carrier protein]. (3R)-3-Hydroxydecanoyl-[acyl-carrier protein] + NADP+ <=> 3-Oxodecanoyl-[acp] + NADPH (R04534, EC 1.1.1.100). Catalysed by 3-oxoacyl-[acyl-carrier protein] reductase: fabG, A0O21_07475.
15) (3R)-3-Hydroxydecanoyl-[acyl-carrier protein] <=> trans-Dec-2-enoyl-[acp]. (3R)-3-Hydroxydecanoyl-[acyl-carrier protein] <=> trans-Dec-2-enoyl-[acp] + H2O (R04535, EC 4.2.1.59). Catalysed by 3-hydroxyacyl-[acyl-carrier-protein] dehydratase: A0O21_07460.
16) trans-Dec-2-enoyl-[acp] <=> Decanoyl-[acp]. Decanoyl-[acp] + NAD+ <=> trans-Dec-2-enoyl-[acp] + NADH + H+ (R04961, EC 1.3.1.9). Catalysed by enoyl-[acyl-carrier protein] reductase II: A0O21_03300, A0O21_06485, A0O21_07485.
17) Decanoyl-[acp] + Malonyl-[acyl-carrier protein] <=> 3-Oxododecanoyl-[acp]. Decanoyl-[acp] + Malonyl-[acyl-carrier protein] <=> 3-Oxododecanoyl-[acp] + CO2 + Acyl-carrier protein (R04963, EC 2.3.1.179). Catalysed by 3-oxoacyl-[acyl-carrier-protein] synthase II: A0O21_07470.
18) 3-Oxododecanoyl-[acp] <=> (3R)-3-Hydroxydodecanoyl-[acyl-carrier protein]. (3R)-3-Hydroxydodecanoyl-[acyl-carrier protein] + NADP+ <=> 3-Oxododecanoyl-[acp] + NADPH + H+ (R04964, EC 1.1.1.100). Catalysed by 3-oxoacyl-[acyl-carrier protein] reductase: fabG, A0O21_07475.
19) (3R)-3-Hydroxydodecanoyl-[acyl-carrier protein] <=> trans-Dodec-2-enoyl-[acp]. (3R)-3-Hydroxydodecanoyl-[acyl-carrier protein] <=> trans-Dodec-2-enoyl-[acp] + H2O (R04965, EC 4.2.1.59). Catalysed by 3-hydroxyacyl-[acyl-carrier-protein] dehydratase: A0O21_07460.
20) trans-Dodec-2-enoyl-[acp] <=> Dodecanoyl-[acyl-carrier protein]. Dodecanoyl-[acyl-carrier protein] + NAD+ <=> trans-Dodec-2-enoyl-[acp] + NADH + H+ (R04724, EC 1.3.1.9). Catalysed by enoyl-[acyl-carrier protein] reductase II: A0O21_03300, A0O21_06485, A0O21_07485.
21) Dodecanoyl-[acyl-carrier protein] + Malonyl-[acyl-carrier protein] <=> 3-Oxotetradecanoyl-[acp]. Dodecanoyl-[acyl-carrier protein] + Malonyl-[acyl-carrier protein] <=> 3-Oxotetradecanoyl-[acp] + CO2 + Acyl-carrier protein (R04726, EC 2.3.1.179). Catalysed by 3-oxoacyl-[acyl-carrier-protein] synthase II: A0O21_07470.
22) 3-Oxotetradecanoyl-[acp] <=> (3R)-3-Hydroxytetradecanoyl-[acyl-carrier protein]. (3R)-3-Hydroxytetradecanoyl-[acyl-carrier protein] + NADP+ <=> 3-Oxotetradecanoyl-[acp] + NADPH + H+ (R04566, EC 1.1.1.100). Catalysed by 3-oxoacyl-[acyl-carrier protein] reductase: fabG, A0O21_07475.
23) (3R)-3-Hydroxytetradecanoyl-[acyl-carrier protein] <=> trans-Tetradec-2-enoyl-[acp]. (3R)-3-Hydroxytetradecanoyl-[acyl-carrier protein] <=> trans-Tetradec-2-enoyl-[acp] + H2O (R04568, EC 4.2.1.59). Catalysed by 3-hydroxyacyl-[acyl-carrier-protein] dehydratase: A0O21_07460.
24) trans-Tetradec-2-enoyl-[acp] <=> Tetradecanoyl-[acp]. Tetradecanoyl-[acp] + NAD+ <=> trans-Tetradec-2-enoyl-[acp] + NADH + H+ (R04966, EC 1.3.1.9). Catalysed by enoyl-[acyl-carrier protein] reductase II: A0O21_03300, A0O21_06485, A0O21_07485.
25) Tetradecanoyl-[acp] + Malonyl-[acyl-carrier protein] <=> 3-Oxohexadecanoyl-[acp]. Tetradecanoyl-[acp] + Malonyl-[acyl-carrier protein] <=> 3-Oxohexadecanoyl-[acp] + CO2 + Acyl-carrier protein (R04968, EC 2.3.1.179). Catalysed by 3-oxoacyl-[acyl-carrier-protein] synthase II: A0O21_07470.
26) 3-Oxohexadecanoyl-[acp] <=> (3R)-3-Hydroxypalmitoyl-[acyl-carrier protein]. (3R)-3-Hydroxypalmitoyl-[acyl-carrier protein] + NADP+ <=> 3-Oxohexadecanoyl-[acp] + NADPH + H+ (R04543, EC 1.1.1.100). Catalysed by 3-oxoacyl-[acyl-carrier protein] reductase: fabG, A0O21_07475.
27) (3R)-3-Hydroxypalmitoyl-[acyl-carrier protein] <=> trans-Hexadec-2-enoyl-[acp]. (3R)-3-Hydroxypalmitoyl-[acyl-carrier protein] <=> trans-Hexadec-2-enoyl-[acp] + H2O (R04544, EC 4.2.1.59). Catalysed by 3-hydroxyacyl-[acyl-carrier-protein] dehydratase: A0O21_07460.
28) trans-Hexadec-2-enoyl-[acp] <=> Hexadecanoyl-[acp]. Hexadecanoyl-[acp] + NAD+ <=> trans-Hexadec-2-enoyl-[acp] + NADH + H+ (R04969, EC 1.3.1.9). Catalysed by enoyl-[acyl-carrier protein] reductase II: A0O21_03300, A0O21_06485, A0O21_07485.

Valine/isoleucine biosynthesis, pyruvate => valine / 2-oxobutanoate => isoleucine (module M00019, complete in this genome):
1) Pyruvate <=> (S)-2-Acetolactate. (S)-2-Acetolactate + CO2 <=> 2 Pyruvate (R00226, EC 2.2.1.6). Catalysed by acetolactate synthase I/II/III large subunit: A0O21_05830, A0O21_07785; acetolactate synthase I/III small subunit: A0O21_07780.
2) (S)-2-Acetolactate <=> 3-Hydroxy-3-methyl-2-oxobutanoic acid (R05071, EC 1.1.1.86). Catalysed by ketol-acid reductoisomerase: A0O21_07775.
3) 3-Hydroxy-3-methyl-2-oxobutanoic acid => (R)-2,3-Dihydroxy-3-methylbutanoate. (R)-2,3-Dihydroxy-3-methylbutanoate + NADP+ <=> 3-Hydroxy-3-methyl-2-oxobutanoic acid + NADPH + H+ (R04440, EC 1.1.1.86). Catalysed by ketol-acid reductoisomerase: A0O21_07775.
- Alternative to steps 2-3: (S)-2-Acetolactate => (R)-2,3-Dihydroxy-3-methylbutanoate. (R)-2,3-Dihydroxy-3-methylbutanoate + NADP+ <=> (S)-2-Acetolactate + NADPH + H+ (R04439, EC 1.1.1.86). Catalysed by ketol-acid reductoisomerase: A0O21_07775.
4) (R)-2,3-Dihydroxy-3-methylbutanoate <=> 3-Methyl-2-oxobutanoic acid. (R)-2,3-Dihydroxy-3-methylbutanoate <=> 3-Methyl-2-oxobutanoic acid + H2O (R04441, EC 4.2.1.9). Catalysed by dihydroxy-acid dehydratase: A0O21_08500.
5) 3-Methyl-2-oxobutanoic acid <=> L-Valine. L-Valine + 2-Oxoglutarate <=> 3-Methyl-2-oxobutanoic acid + L-Glutamate (R01214, EC 2.6.1.42). Catalysed by branched-chain amino acid aminotransferase: A0O21_05065.
6) New starting compound: 2-Oxobutanoate <=> (S)-2-Aceto-2-hydroxybutanoate. Pyruvate + 2-Oxobutanoate <=> (S)-2-Aceto-2-hydroxybutanoate + CO2 (R08648, EC 2.2.1.6). Catalysed by acetolactate synthase I/II/III large subunit: A0O21_05830, A0O21_07785; acetolactate synthase I/III small subunit: A0O21_07780.
7) (S)-2-Aceto-2-hydroxybutanoate <=> (R)-3-Hydroxy-3-methyl-2-oxopentanoate (R05069, EC 1.1.1.86). Catalysed by ketol-acid reductoisomerase: A0O21_07775.
8) (R)-3-Hydroxy-3-methyl-2-oxopentanoate => (R)-2,3-Dihydroxy-3-methylpentanoate. (R)-2,3-Dihydroxy-3-methylpentanoate + NADP+ <=> (R)-3-Hydroxy-3-methyl-2-oxopentanoate + NADPH + H+ (R05068, EC 1.1.1.86). Catalysed by ketol-acid reductoisomerase: A0O21_07775.
9) (R)-2,3-Dihydroxy-3-methylpentanoate <=> (S)-3-Methyl-2-oxopentanoic acid. (R)-2,3-Dihydroxy-3-methylpentanoate <=> (S)-3-Methyl-2-oxopentanoic acid + H2O (R05070, EC 4.2.1.9). Catalysed by dihydroxy-acid dehydratase: A0O21_08500.
10) (S)-3-Methyl-2-oxopentanoic acid <=> L-Isoleucine. L-Isoleucine + 2-Oxoglutarate <=> (S)-3-Methyl-2-oxopentanoic acid + L-Glutamate (R02199, EC 2.6.1.42). Catalysed by branched-chain amino acid aminotransferase: A0O21_05065.

De novo purine biosynthesis, PRPP + glutamine => IMP (module M00048, complete in this genome):
1) 5-Phospho-alpha-D-ribose 1-diphosphate + L-Glutamine <=> 5-Phosphoribosylamine. 5-Phosphoribosylamine + Diphosphate + L-Glutamate <=> L-Glutamine + 5-Phospho-alpha-D-ribose 1-diphosphate + H2O (R01072, EC 2.4.2.14). Catalysed by amidophosphoribosyltransferase: A0O21_09900.
2) 5-Phosphoribosylamine <=> 5'-Phosphoribosylglycinamide. ATP + 5-Phosphoribosylamine + Glycine <=> ADP + Orthophosphate + 5'-Phosphoribosylglycinamide (R04144, EC 6.3.4.13). Catalysed by phosphoribosylamine---glycine ligase: A0O21_09985.
3) 5'-Phosphoribosylglycinamide <=> 5'-Phosphoribosyl-N-formylglycinamide. 10-Formyltetrahydrofolate + 5'-Phosphoribosylglycinamide <=> Tetrahydrofolate + 5'-Phosphoribosyl-N-formylglycinamide (R04325, EC 2.1.2.2). Catalysed by phosphoribosylglycinamide formyltransferase 1: A0O21_09910.
4) 5'-Phosphoribosyl-N-formylglycinamide <=> 2-(Formamido)-N1-(5'-phosphoribosyl)acetamidine. ATP + 5'-Phosphoribosyl-N-formylglycinamide + L-Glutamine + H2O <=> ADP + Orthophosphate + 2-(Formamido)-N1-(5'-phosphoribosyl)acetamidine + L-Glutamate (R04463, EC 6.3.5.3). Catalysed by phosphoribosylformylglycinamidine synthase: A0O21_09895.
5) 2-(Formamido)-N1-(5'-phosphoribosyl)acetamidine <=> Aminoimidazole ribotide. ATP + 2-(Formamido)-N1-(5'-phosphoribosyl)acetamidine <=> ADP + Orthophosphate + Aminoimidazole ribotide (R04208, EC 6.3.3.1). Catalysed by phosphoribosylformylglycinamidine cyclo-ligase: A0O21_09905.
6) Aminoimidazole ribotide <=> 5-Carboxyamino-1-(5-phospho-D-ribosyl)imidazole. ATP + Aminoimidazole ribotide + HCO3- <=> ADP + Orthophosphate + 5-Carboxyamino-1-(5-phospho-D-ribosyl)imidazole (R07404, EC 6.3.4.18). Catalysed by 5-(carboxyamino)imidazole ribonucleotide synthase: A0O21_10000.
7) 5-Carboxyamino-1-(5-phospho-D-ribosyl)imidazole <=> 1-(5-Phospho-D-ribosyl)-5-amino-4-imidazolecarboxylate (R07405, EC 5.4.99.18). Catalysed by 5-(carboxyamino)imidazole ribonucleotide mutase: A0O21_09995.
8) 1-(5-Phospho-D-ribosyl)-5-amino-4-imidazolecarboxylate <=> 1-(5'-Phosphoribosyl)-5-amino-4-(N-succinocarboxamide)-imidazole. ATP + 1-(5-Phospho-D-ribosyl)-5-amino-4-imidazolecarboxylate + L-Aspartate <=> ADP + Orthophosphate + 1-(5'-Phosphoribosyl)-5-amino-4-(N-succinocarboxamide)-imidazole (R04591, EC 6.3.2.6). Catalysed by phosphoribosylaminoimidazole-succinocarboxamide synthase: A0O21_09890.
9) 1-(5'-Phosphoribosyl)-5-amino-4-(N-succinocarboxamide)-imidazole <=> 1-(5'-Phosphoribosyl)-5-amino-4-imidazolecarboxamide. 1-(5'-Phosphoribosyl)-5-amino-4-(N-succinocarboxamide)-imidazole <=> Fumarate + 1-(5'-Phosphoribosyl)-5-amino-4-imidazolecarboxamide (R04559, EC 4.3.2.2). Catalysed by adenylosuccinate lyase: A0O21_10020.
10) 1-(5'-Phosphoribosyl)-5-amino-4-imidazolecarboxamide <=> 1-(5'-Phosphoribosyl)-5-formamido-4-imidazolecarboxamide. 10-Formyltetrahydrofolate + 1-(5'-Phosphoribosyl)-5-amino-4-imidazolecarboxamide <=> Tetrahydrofolate + 1-(5'-Phosphoribosyl)-5-formamido-4-imidazolecarboxamide (R04560, EC 2.1.2.3). Catalysed by phosphoribosylaminoimidazolecarboxamide formyltransferase / IMP cyclohydrolase: A0O21_09915.
11) 1-(5'-Phosphoribosyl)-5-formamido-4-imidazolecarboxamide <=> IMP. IMP + H2O <=> 1-(5'-Phosphoribosyl)-5-formamido-4-imidazolecarboxamide (R01127, EC 3.5.4.10). Catalysed by phosphoribosylaminoimidazolecarboxamide formyltransferase / IMP cyclohydrolase: A0O21_09915.

Histidine biosynthesis, PRPP => histidine (module M00026, complete in this genome):
1) 5-Phospho-alpha-D-ribose 1-diphosphate <=> 1-(5-Phospho-D-ribosyl)-ATP. 1-(5-Phospho-D-ribosyl)-ATP + Diphosphate <=> ATP + 5-Phospho-alpha-D-ribose 1-diphosphate (R01071, EC 2.4.2.17). Catalysed by ATP phosphoribosyltransferase: A0O21_03125; ATP phosphoribosyltransferase regulatory subunit: A0O21_03120.
2) 1-(5-Phospho-D-ribosyl)-ATP <=> Phosphoribosyl-AMP. 1-(5-Phospho-D-ribosyl)-ATP + H2O <=> Phosphoribosyl-AMP + Diphosphate (R04035, EC 3.6.1.31). Catalysed by phosphoribosyl-ATP pyrophosphohydrolase: A0O21_03165.
3) Phosphoribosyl-AMP <=> 5-(5-Phospho-D-ribosylaminoformimino)-1-(5-phosphoribosyl)-imidazole-4-carboxamide. Phosphoribosyl-AMP + H2O <=> 5-(5-Phospho-D-ribosylaminoformimino)-1-(5-phosphoribosyl)-imidazole-4-carboxamide (R04037, EC 3.5.4.19). Catalysed by phosphoribosyl-AMP cyclohydrolase: A0O21_03160.
4) 5-(5-Phospho-D-ribosylaminoformimino)-1-(5-phosphoribosyl)-imidazole-4-carboxamide <=> N-(5'-Phospho-D-1'-ribulosylformimino)-5-amino-1-(5''-phospho-D-ribosyl)-4-imidazolecarboxamide (R04640, EC 5.3.1.16). Catalysed by phosphoribosylformimino-5-aminoimidazole carboxamide ribotide isomerase: A0O21_03150.
5) N-(5'-Phospho-D-1'-ribulosylformimino)-5-amino-1-(5''-phospho-D-ribosyl)-4-imidazolecarboxamide <=> D-erythro-1-(Imidazol-4-yl)glycerol 3-phosphate. N-(5'-Phospho-D-1'-ribulosylformimino)-5-amino-1-(5''-phospho-D-ribosyl)-4-imidazolecarboxamide + L-Glutamine <=> D-erythro-1-(Imidazol-4-yl)glycerol 3-phosphate + 1-(5'-Phosphoribosyl)-5-amino-4-imidazolecarboxamide + L-Glutamate (R04558, EC 4.3.2.10). Catalysed by imidazole glycerol-phosphate synthase subunit HisF: A0O21_03155; imidazole glycerol-phosphate synthase subunit HisH: hisH (A0O21_03145).
6) D-erythro-1-(Imidazol-4-yl)glycerol 3-phosphate <=> 3-(Imidazol-4-yl)-2-oxopropyl phosphate. D-erythro-1-(Imidazol-4-yl)glycerol 3-phosphate <=> 3-(Imidazol-4-yl)-2-oxopropyl phosphate + H2O (R03457, EC 4.2.1.19). Catalysed by imidazoleglycerol-phosphate dehydratase: hisB (A0O21_03140).
7) 3-(Imidazol-4-yl)-2-oxopropyl phosphate <=> L-Histidinol phosphate. L-Histidinol phosphate + 2-Oxoglutarate <=> 3-(Imidazol-4-yl)-2-oxopropyl phosphate + L-Glutamate (R03243, EC 2.6.1.9). Catalysed by histidinol-phosphate aminotransferase: A0O21_03115.
8) L-Histidinol phosphate <=> L-Histidinol. L-Histidinol phosphate + H2O <=> L-Histidinol + Orthophosphate (R03013, EC 3.1.3.15). Catalysed by histidinol-phosphatase (PHP family): A0O21_05975.
9) L-Histidinol <=> L-Histidinal. L-Histidinol + NAD+ <=> L-Histidinal + NADH + H+ (R03012, EC 1.1.1.23). Catalysed by histidinol dehydrogenase: A0O21_03130.
10) L-Histidinal <=> L-Histidine. L-Histidinal + H2O + NAD+ <=> L-Histidine + NADH + H+ (R01163, EC 1.1.1.23). Catalysed by histidinol dehydrogenase: A0O21_03130.

Glycolysis (Embden-Meyerhof pathway), glucose => pyruvate (module M00001, complete in this genome):
1) alpha-D-Glucose <=> alpha-D-Glucose 6-phosphate. ATP + alpha-D-Glucose <=> ADP + alpha-D-Glucose 6-phosphate (R01786, EC 2.7.1.2). Catalysed by glucokinase: A0O21_06770.
2) alpha-D-Glucose 6-phosphate <=> D-Fructose 6-phosphate (R13199, EC 5.3.1.9). Catalysed by glucose-6-phosphate isomerase: pgi (A0O21_08835).
3) D-Fructose 6-phosphate <=> D-Fructose 1,6-bisphosphate. ATP + D-Fructose 6-phosphate <=> ADP + D-Fructose 1,6-bisphosphate (R00756, EC 2.7.1.11). Catalysed by 6-phosphofructokinase 1: A0O21_05000.
4) D-Fructose 1,6-bisphosphate <=> Glycerone phosphate + D-Glyceraldehyde 3-phosphate (R01068, EC 4.1.2.13). Catalysed by fructose-bisphosphate aldolase, class II: A0O21_07810.
5) Glycerone phosphate <=> D-Glyceraldehyde 3-phosphate. D-Glyceraldehyde 3-phosphate <=> Glycerone phosphate (R01015, EC 5.3.1.1). Catalysed by triosephosphate isomerase (TIM): A0O21_02740.
6) D-Glyceraldehyde 3-phosphate <=> 3-Phospho-D-glyceroyl phosphate. D-Glyceraldehyde 3-phosphate + Orthophosphate + NAD+ <=> 3-Phospho-D-glyceroyl phosphate + NADH + H+ (R01061, EC 1.2.1.12). Catalysed by glyceraldehyde 3-phosphate dehydrogenase (phosphorylating): A0O21_08600.
7) 3-Phospho-D-glyceroyl phosphate <=> 3-Phospho-D-glycerate. ATP + 3-Phospho-D-glycerate <=> ADP + 3-Phospho-D-glyceroyl phosphate (R01512, EC 2.7.2.3). Catalysed by phosphoglycerate kinase: A0O21_08595.
8) 3-Phospho-D-glycerate <=> 2-Phospho-D-glycerate. 2-Phospho-D-glycerate <=> 3-Phospho-D-glycerate (R01518, EC 5.4.2.11). Catalysed by 2,3-bisphosphoglycerate-dependent phosphoglycerate mutase: A0O21_06575.
9) 2-Phospho-D-glycerate <=> Phosphoenolpyruvate. 2-Phospho-D-glycerate <=> Phosphoenolpyruvate + H2O (R00658, EC 4.2.1.11). Catalysed by enolase 1/2/3: A0O21_03195.
10) Phosphoenolpyruvate <=> Pyruvate. ATP + Pyruvate <=> ADP + Phosphoenolpyruvate (R00200, EC 2.7.1.40). Catalysed by pyruvate kinase: A0O21_04995.

Deoxyribonucleotide biosynthesis, ADP/GDP/CDP/UDP => dATP/dGTP/dCTP/dUTP (module M00053, complete in this genome):
1) ADP <=> dADP. dADP + Thioredoxin disulfide + H2O <=> Thioredoxin + ADP (R02017, EC 1.17.4.1). Catalysed by ribonucleoside-diphosphate reductase alpha chain: A0O21_06335; ribonucleoside-diphosphate reductase beta chain: A0O21_06340.
2) dADP <=> dATP. ATP + dADP <=> ADP + dATP (R01137, EC 2.7.4.6). Catalysed by nucleoside-diphosphate kinase: A0O21_05580.
3) New starting compound: GDP <=> dGDP. dGDP + Thioredoxin disulfide + H2O <=> GDP + Thioredoxin (R02019, EC 1.17.4.1). Catalysed by ribonucleoside-diphosphate reductase alpha chain: A0O21_06335; ribonucleoside-diphosphate reductase beta chain: A0O21_06340.
4) dGDP <=> dGTP. ATP + dGDP <=> ADP + dGTP (R01857, EC 2.7.4.6). Catalysed by nucleoside-diphosphate kinase: A0O21_05580.
5) New starting compound: CDP <=> dCDP. dCDP + Thioredoxin disulfide + H2O <=> Thioredoxin + CDP (R02024, EC 1.17.4.1). Catalysed by ribonucleoside-diphosphate reductase alpha chain: A0O21_06335; ribonucleoside-diphosphate reductase beta chain: A0O21_06340.
6) dCDP <=> dCTP. ATP + dCDP <=> ADP + dCTP (R02326, EC 2.7.4.6). Catalysed by nucleoside-diphosphate kinase: A0O21_05580.
7) New starting compound: UDP <=> dUDP. dUDP + Thioredoxin disulfide + H2O <=> Thioredoxin + UDP (R02018, EC 1.17.4.1). Catalysed by ribonucleoside-diphosphate reductase alpha chain: A0O21_06335; ribonucleoside-diphosphate reductase beta chain: A0O21_06340.
8) dUDP <=> dUTP. ATP + dUDP <=> ADP + dUTP (R02331, EC 2.7.4.6). Catalysed by nucleoside-diphosphate kinase: A0O21_05580.

UDP-MurNAc biosynthesis, Fru-6P => UDP-MurNAc (module M00995, complete in this genome):
1) D-Fructose 6-phosphate <=> D-Glucosamine 6-phosphate. L-Glutamine + D-Fructose 6-phosphate <=> L-Glutamate + D-Glucosamine 6-phosphate (R00768, EC 2.6.1.16). Catalysed by glutamine---fructose-6-phosphate transaminase (isomerizing): A0O21_04985.
2) D-Glucosamine 6-phosphate <=> alpha-D-Glucosamine 1-phosphate. alpha-D-Glucosamine 1-phosphate <=> D-Glucosamine 6-phosphate (R02060, EC 5.4.2.10). Catalysed by phosphoglucosamine mutase: glmM (A0O21_05690).
3) alpha-D-Glucosamine 1-phosphate <=> N-Acetyl-alpha-D-glucosamine 1-phosphate. Acetyl-CoA + alpha-D-Glucosamine 1-phosphate <=> CoA + N-Acetyl-alpha-D-glucosamine 1-phosphate (R05332, EC 2.3.1.157). Catalysed by bifunctional UDP-N-acetylglucosamine pyrophosphorylase / glucosamine-1-phosphate N-acetyltransferase: glmU (A0O21_04090).
4) N-Acetyl-alpha-D-glucosamine 1-phosphate <=> UDP-N-acetyl-alpha-D-glucosamine. UTP + N-Acetyl-alpha-D-glucosamine 1-phosphate <=> Diphosphate + UDP-N-acetyl-alpha-D-glucosamine (R00416, EC 2.7.7.23). Catalysed by bifunctional UDP-N-acetylglucosamine pyrophosphorylase / glucosamine-1-phosphate N-acetyltransferase: glmU.
5) UDP-N-acetyl-alpha-D-glucosamine <=> UDP-N-acetyl-3-(1-carboxyvinyl)-D-glucosamine. Phosphoenolpyruvate + UDP-N-acetyl-alpha-D-glucosamine <=> UDP-N-acetyl-3-(1-carboxyvinyl)-D-glucosamine + Orthophosphate (R00660, EC 2.5.1.7). Catalysed by UDP-N-acetylglucosamine 1-carboxyvinyltransferase: A0O21_06025, A0O21_06145.
6) UDP-N-acetyl-3-(1-carboxyvinyl)-D-glucosamine <=> UDP-N-acetylmuramate. UDP-N-acetylmuramate + NAD+ <=> UDP-N-acetyl-3-(1-carboxyvinyl)-D-glucosamine + NADH + H+ (R03191, EC 1.3.1.98). Catalysed by UDP-N-acetylmuramate dehydrogenase: murB (A0O21_03995). Alternatively: UDP-N-acetylmuramate + NADP+ <=> UDP-N-acetyl-3-(1-carboxyvinyl)-D-glucosamine + NADPH + H+ (R03192, EC 1.3.1.98). Catalysed by UDP-N-acetylmuramate dehydrogenase: murB.

Tryptophan biosynthesis, chorismate => tryptophan (module M00023, complete in this genome):
1) Chorismate <=> Anthranilate. Chorismate + Ammonia <=> Anthranilate + Pyruvate + H2O (R00985, EC 4.1.3.27). Catalysed by anthranilate synthase component I: A0O21_06825; anthranilate synthase component II: A0O21_06820. Alternatively: Chorismate + L-Glutamine <=> Anthranilate + Pyruvate + L-Glutamate (R00986, EC 4.1.3.27). Catalysed by anthranilate synthase component I: A0O21_06825; anthranilate synthase component II: A0O21_06820.
2) Anthranilate <=> N-(5-Phospho-D-ribosyl)anthranilate. N-(5-Phospho-D-ribosyl)anthranilate + Diphosphate <=> Anthranilate + 5-Phospho-alpha-D-ribose 1-diphosphate (R01073, EC 2.4.2.18). Catalysed by anthranilate phosphoribosyltransferase: A0O21_06815.
3) N-(5-Phospho-D-ribosyl)anthranilate <=> 1-(2-Carboxyphenylamino)-1-deoxy-D-ribulose 5-phosphate (R03509, EC 5.3.1.24). Catalysed by phosphoribosylanthranilate isomerase: A0O21_06805.
4) 1-(2-Carboxyphenylamino)-1-deoxy-D-ribulose 5-phosphate <=> Indoleglycerol phosphate. 1-(2-Carboxyphenylamino)-1-deoxy-D-ribulose 5-phosphate <=> Indoleglycerol phosphate + CO2 + H2O (R03508, EC 4.1.1.48). Catalysed by indole-3-glycerol phosphate synthase: A0O21_06810.
5) Indoleglycerol phosphate <=> L-Tryptophan. L-Serine + Indoleglycerol phosphate <=> L-Tryptophan + D-Glyceraldehyde 3-phosphate + H2O (R02722, EC 4.2.1.20). Catalysed by tryptophan synthase alpha chain: A0O21_06795; tryptophan synthase beta chain: A0O21_06800.

Threonine biosynthesis, aspartate => homoserine => threonine (module M00018, complete in this genome):
1) L-Aspartate <=> 4-Phospho-L-aspartate. ATP + L-Aspartate <=> ADP + 4-Phospho-L-aspartate (R00480, EC 2.7.2.4). Catalysed by aspartate kinase: A0O21_07510.
2) 4-Phospho-L-aspartate <=> L-Aspartate 4-semialdehyde. L-Aspartate 4-semialdehyde + Orthophosphate + NADP+ <=> 4-Phospho-L-aspartate + NADPH + H+ (R02291, EC 1.2.1.11). Catalysed by aspartate-semialdehyde dehydrogenase: A0O21_04465.
3) L-Aspartate 4-semialdehyde <=> L-Homoserine. L-Homoserine + NAD+ <=> L-Aspartate 4-semialdehyde + NADH + H+ (R01773, EC 1.1.1.3). Catalysed by homoserine dehydrogenase: A0O21_03960. Alternatively: L-Homoserine + NADP+ <=> L-Aspartate 4-semialdehyde + NADPH + H+ (R01775, EC 1.1.1.3). Catalysed by homoserine dehydrogenase: A0O21_03960.
4) L-Homoserine <=> O-Phospho-L-homoserine. ATP + L-Homoserine <=> ADP + O-Phospho-L-homoserine (R01771, EC 2.7.1.39). Catalysed by homoserine kinase: A0O21_03965.
5) O-Phospho-L-homoserine <=> L-Threonine. O-Phospho-L-homoserine + H2O <=> L-Threonine + Orthophosphate (R01466, EC 4.2.3.1). Catalysed by threonine synthase: A0O21_10060.

Pyrimidine deoxyribonucleotide biosynthesis, UDP => dTTP (module M00938, complete in this genome):
1) UDP <=> dUDP. Reaction R02018 (A0O21_06335, A0O21_06340), as in step 7 of module M00053.
2) dUDP <=> dUTP. Reaction R02331 (A0O21_05580), as in step 8 of module M00053.
3) dUTP <=> dUMP. dUTP + H2O <=> dUMP + Diphosphate (R02100, EC 3.6.1.23). Catalysed by dUTP diphosphatase: A0O21_00375.
4) dUMP <=> dTMP. dUMP + 5,10-Methylenetetrahydrofolate <=> Dihydrofolate + dTMP (R02101, EC 2.1.1.45). Catalysed by thymidylate synthase: A0O21_03825.
5) dTMP <=> dTDP. ATP + dTMP <=> ADP + dTDP (R02094, EC 2.7.4.9). Catalysed by dTMP kinase: A0O21_01800.
6) dTDP <=> dTTP. ATP + dTDP <=> ADP + dTTP (R02093, EC 2.7.4.6). Catalysed by nucleoside-diphosphate kinase: A0O21_05580.

Ornithine biosynthesis, glutamate => ornithine (module M00028, complete in this genome):
1) L-Glutamate <=> N-Acetyl-L-glutamate. Acetyl-CoA + L-Glutamate <=> CoA + N-Acetyl-L-glutamate (R00259, EC 2.3.1.1). Catalysed by glutamate N-acetyltransferase / amino-acid N-acetyltransferase: A0O21_06355.
2) N-Acetyl-L-glutamate <=> N-Acetyl-L-glutamate 5-phosphate. ATP + N-Acetyl-L-glutamate <=> ADP + N-Acetyl-L-glutamate 5-phosphate (R02649, EC 2.7.2.8). Catalysed by acetylglutamate kinase: A0O21_06350.
3) N-Acetyl-L-glutamate 5-phosphate <=> N-Acetyl-L-glutamate 5-semialdehyde. N-Acetyl-L-glutamate 5-semialdehyde + Orthophosphate + NADP+ <=> N-Acetyl-L-glutamate 5-phosphate + NADPH + H+ (R03443, EC 1.2.1.38). Catalysed by N-acetyl-gamma-glutamyl-phosphate reductase: A0O21_06360.
4) N-Acetyl-L-glutamate 5-semialdehyde <=> N-Acetylornithine. N-Acetylornithine + 2-Oxoglutarate <=> N-Acetyl-L-glutamate 5-semialdehyde + L-Glutamate (R02283, EC 2.6.1.11). Catalysed by acetylornithine/N-succinyldiaminopimelate aminotransferase: argD (A0O21_06345).
5) N-Acetylornithine <=> L-Ornithine. N-Acetylornithine + L-Glutamate <=> L-Ornithine + N-Acetyl-L-glutamate (R02282, EC 2.3.1.35). Catalysed by glutamate N-acetyltransferase / amino-acid N-acetyltransferase: A0O21_06355.

Guanine ribonucleotide biosynthesis, IMP => GDP,GTP (module M00050, complete in this genome):
1) IMP <=> Xanthosine 5'-phosphate. IMP + NAD+ + H2O <=> Xanthosine 5'-phosphate + NADH + H+ (R01130, EC 1.1.1.205). Catalysed by IMP dehydrogenase: A0O21_09590.
2) Xanthosine 5'-phosphate <=> GMP. ATP + Xanthosine 5'-phosphate + Ammonia <=> AMP + Diphosphate + GMP (R01230, EC 6.3.5.2). Catalysed by GMP synthase (glutamine-hydrolysing): A0O21_04655. Alternatively: ATP + Xanthosine 5'-phosphate + L-Glutamine + H2O <=> AMP + Diphosphate + GMP + L-Glutamate (R01231, EC 6.3.5.2). Catalysed by GMP synthase (glutamine-hydrolysing): A0O21_04655.
3) GMP <=> GDP. ATP + GMP <=> ADP + GDP (R00332, EC 2.7.4.8). Catalysed by guanylate kinase: A0O21_07235.
4) GDP <=> GTP. ATP + GDP <=> ADP + GTP (R00330, EC 2.7.4.6). Catalysed by nucleoside-diphosphate kinase: A0O21_05580.

Pyrimidine ribonucleotide biosynthesis, UMP => UDP/UTP,CDP/CTP (module M00052, complete in this genome):
1) UMP <=> UDP. ATP + UMP <=> ADP + UDP (R00158, EC 2.7.4.22). Catalysed by uridylate kinase: pyrH (A0O21_02205).
2) UDP <=> UTP. ATP + UDP <=> ADP + UTP (R00156, EC 2.7.4.6). Catalysed by nucleoside-diphosphate kinase: A0O21_05580.
3) UTP <=> CTP. ATP + UTP + Ammonia <=> ADP + Orthophosphate + CTP (R00571, EC 6.3.4.2). Catalysed by CTP synthase: A0O21_07840. Alternatively: ATP + UTP + L-Glutamine + H2O <=> ADP + Orthophosphate + CTP + L-Glutamate (R00573, EC 6.3.4.2). Catalysed by CTP synthase: A0O21_07840.
4) CTP <=> CDP. ATP + CDP <=> ADP + CTP (R00570, EC 2.7.4.6). Catalysed by nucleoside-diphosphate kinase: A0O21_05580.

Pentose phosphate pathway, non-oxidative phase, fructose-6P => ribose-5P (module M00007, complete in this genome):
1) D-Fructose 6-phosphate + D-Glyceraldehyde 3-phosphate <=> D-Erythrose 4-phosphate + D-Xylulose 5-phosphate (R01067, EC 2.2.1.1). Catalysed by transketolase: A0O21_01440, A0O21_08180.
2) D-Erythrose 4-phosphate + D-Fructose 6-phosphate <=> Sedoheptulose 7-phosphate + D-Glyceraldehyde 3-phosphate. Sedoheptulose 7-phosphate + D-Glyceraldehyde 3-phosphate <=> D-Erythrose 4-phosphate + D-Fructose 6-phosphate (R08575, EC 2.2.1.2). Catalysed by transaldolase: A0O21_01435.
3) Sedoheptulose 7-phosphate + D-Glyceraldehyde 3-phosphate <=> D-Ribose 5-phosphate + D-Xylulose 5-phosphate (R01641, EC 2.2.1.1). Catalysed by transketolase: A0O21_01440, A0O21_08180.
4) D-Xylulose 5-phosphate <=> D-Ribulose 5-phosphate. D-Ribulose 5-phosphate <=> D-Xylulose 5-phosphate (R01529, EC 5.1.3.1). Catalysed by ribulose-phosphate 3-epimerase: A0O21_07685, A0O21_08640.
5) D-Ribulose 5-phosphate <=> D-Ribose 5-phosphate. D-Ribose 5-phosphate <=> D-Ribulose 5-phosphate (R01056, EC 5.3.1.6). Catalysed by ribose 5-phosphate isomerase A: A0O21_05250; ribose 5-phosphate isomerase B: A0O21_07680, A0O21_08540.

Ascorbate degradation, ascorbate => D-xylulose-5P (module M00550, complete in this genome):
1) Ascorbate <=> L-Ascorbate 6-phosphate. Protein N(pi)-phospho-L-histidine + Ascorbate <=> Protein histidine + L-Ascorbate 6-phosphate (R07671, EC 2.7.1.194). Catalysed by ascorbate PTS system EIIA or EIIAB component: A0O21_01455, A0O21_08220, A0O21_08245; ascorbate PTS system EIIB component: A0O21_01460, A0O21_08215, A0O21_08255; ascorbate PTS system EIIC component: A0O21_01465, A0O21_08210, A0O21_08260.
2) L-Ascorbate 6-phosphate <=> 3-Dehydro-L-gulonate 6-phosphate. L-Ascorbate 6-phosphate + H2O <=> 3-Dehydro-L-gulonate 6-phosphate (R07677, EC 3.1.1.-). Catalysed by L-ascorbate 6-phosphate lactonase: A0O21_08185.
3) 3-Dehydro-L-gulonate 6-phosphate <=> L-Xylulose 5-phosphate. 3-Dehydro-L-gulonate 6-phosphate + H+ <=> L-Xylulose 5-phosphate + CO2 (R07125, EC 4.1.1.85). Catalysed by 3-dehydro-L-gulonate-6-phosphate decarboxylase: ulaD (A0O21_08240).
4) L-Xylulose 5-phosphate <=> L-Ribulose 5-phosphate. L-Ribulose 5-phosphate <=> L-Xylulose 5-phosphate (R03244, EC 5.1.3.22). Catalysed by L-ribulose-5-phosphate 3-epimerase: A0O21_08235.
5) L-Ribulose 5-phosphate <=> D-Xylulose 5-phosphate (R05850, EC 5.1.3.4). Catalysed by L-ribulose-5-phosphate 4-epimerase: araD (A0O21_08230).

Adenine ribonucleotide biosynthesis, IMP => ADP,ATP (module M00049, complete in this genome):
1) IMP <=> N6-(1,2-Dicarboxyethyl)-AMP. GTP + IMP + L-Aspartate <=> GDP + Orthophosphate + N6-(1,2-Dicarboxyethyl)-AMP (R01135, EC 6.3.4.4). Catalysed by adenylosuccinate synthase: A0O21_08295.
2) N6-(1,2-Dicarboxyethyl)-AMP <=> AMP. N6-(1,2-Dicarboxyethyl)-AMP <=> Fumarate + AMP (R01083, EC 4.3.2.2). Catalysed by adenylosuccinate lyase: A0O21_10020.
3) AMP <=> ADP. ATP + AMP <=> 2 ADP (R00127, EC 2.7.4.3). Catalysed by adenylate kinase: A0O21_10180.
4) ADP <=> ATP. ATP + NDP <=> ADP + Nucleoside triphosphate (R00331, EC 2.7.4.6). Catalysed by nucleoside-diphosphate kinase: A0O21_05580.

C1-unit interconversion, prokaryotes (module M00140, complete in this genome):
1) Tetrahydrofolate <=> 5,10-Methylenetetrahydrofolate. 5,10-Methylenetetrahydrofolate + Glycine + H2O <=> Tetrahydrofolate + L-Serine (R00945, EC 2.1.2.1). Catalysed by glycine hydroxymethyltransferase: glyA (A0O21_04385).
2) 5,10-Methylenetetrahydrofolate <=> 5,10-Methenyltetrahydrofolate. 5,10-Methylenetetrahydrofolate + NADP+ <=> 5,10-Methenyltetrahydrofolate + NADPH (R01220, EC 1.5.1.5). Catalysed by methylenetetrahydrofolate dehydrogenase (NADP+) / methenyltetrahydrofolate cyclohydrolase: A0O21_06645.
3) 5,10-Methenyltetrahydrofolate <=> 10-Formyltetrahydrofolate. 5,10-Methenyltetrahydrofolate + H2O <=> 10-Formyltetrahydrofolate + H+ (R01655, EC 3.5.4.9). Catalysed by methylenetetrahydrofolate dehydrogenase (NADP+) / methenyltetrahydrofolate cyclohydrolase: A0O21_06645.
4) 10-Formyltetrahydrofolate <=> Tetrahydrofolate. Tetrahydrofolate + Formate + ATP <=> ADP + Orthophosphate + 10-Formyltetrahydrofolate (R00943, EC 6.3.4.3). Catalysed by formate--tetrahydrofolate ligase: A0O21_04450.

Coenzyme A biosynthesis, pantothenate => CoA (module M00120, complete in this genome):
1) Pantothenate <=> D-4'-Phosphopantothenate. ATP + Pantothenate <=> ADP + D-4'-Phosphopantothenate (R03018, EC 2.7.1.33). Catalysed by type I pantothenate kinase: A0O21_04740.
2) D-4'-Phosphopantothenate <=> (R)-4'-Phosphopantothenoyl-L-cysteine. CTP + D-4'-Phosphopantothenate + L-Cysteine <=> CMP + Diphosphate + (R)-4'-Phosphopantothenoyl-L-cysteine (R04231, EC 6.3.2.5). Catalysed by phosphopantothenate---cysteine ligase (CTP): A0O21_04435.
3) (R)-4'-Phosphopantothenoyl-L-cysteine <=> Pantetheine 4'-phosphate. (R)-4'-Phosphopantothenoyl-L-cysteine <=> Pantetheine 4'-phosphate + CO2 (R03269, EC 4.1.1.36). Catalysed by phosphopantothenoylcysteine decarboxylase: A0O21_04430.
4) Pantetheine 4'-phosphate <=> Dephospho-CoA. ATP + Pantetheine 4'-phosphate <=> Diphosphate + Dephospho-CoA (R03035, EC 2.7.7.3). Catalysed by pantetheine-phosphate adenylyltransferase: A0O21_06915.
5) Dephospho-CoA <=> CoA. ATP + Dephospho-CoA <=> ADP + CoA (R00130, EC 2.7.1.24). Catalysed by dephospho-CoA kinase: A0O21_02315.

Leucine biosynthesis, 2-oxoisovalerate => 2-oxoisocaproate (module M00432, complete in this genome):
1) 3-Methyl-2-oxobutanoic acid + Acetyl-CoA <=> alpha-Isopropylmalate. alpha-Isopropylmalate + CoA <=> Acetyl-CoA + 3-Methyl-2-oxobutanoic acid + H2O (R01213, EC 2.3.3.13). Catalysed by 2-isopropylmalate synthase: A0O21_06220.
